trans, trans-farnesyl diphosphate biosynthesis in an organism or community that the file does not name
Subsystem of output_orthofinder_from_IAI1 (PaulineGHG/aucomana), a genome-scale metabolic model of an organism or community that the file does not name. It holds 3 reactions and 2 genes.

- isopentenyl diphosphate <-> prenyl diphosphate in the cytosol. isopentenyl diphosphate isomerase, encoded by UTI89_C3274.
- prenyl diphosphate + isopentenyl diphosphate -> geranyl diphosphate + diphosphate in the cytosol. geranyltranstransferase, encoded by UTI89_C0444.
- geranyl diphosphate + isopentenyl diphosphate -> (2E,6E)-farnesyl diphosphate + diphosphate in the cytosol. geranyltranstransferase, encoded by UTI89_C0444.

Genes: UTI89_C0444, UTI89_C3274